Vitamin B6 metabolism in an organism or community that the file does not name
Subsystem of 2015_02_16_model (marichards/methanococcus), a genome-scale metabolic model of an organism or community that the file does not name. It holds 3 reactions and 3 genes.
The model file names no subsystems; reactions are grouped by the subsystem or pathway that their identifiers have in BiGG, VMH, KEGG or MetaCyc, so a group may be only a fragment of its pathway.

1. O-Phospho-4-hydroxy-L-threonine phospho-lyase (adding water), EC 4.2.3.1
   H2O + 4-Phosphonooxy-threonine => H + Phosphate + 4-Hydroxy-L-threonine  (cytosol)
   Genes: mmp0135

2. rxn05144
   L-Glutamine + Glyceraldehyde3-phosphate + D-Ribulose5-phosphate => 2 H + 3 H2O + Phosphate + L-Glutamate + Pyridoxal_phosphate  (cytosol)
   Genes: mmp0103 or mmp1656

3. rxn05116
   H + 2-Amino-3-oxo-4-phosphonooxybutyrate => CO2 + 3-Amino-2-oxopropyl_phosphate  (cytosol)

Genes: mmp0135, mmp0103, mmp1656